Cell Envelope Biosynthesis, Cellulose Metabolism in an organism or community that the file does not name
Subsystem of SRR9222212.asm1 (Gibbons-Lab/2021_microbiome_course_data), a genome-scale metabolic model of an organism or community that the file does not name. It holds 3 reactions and 1 gene.
The model file names no subsystems; reactions are grouped by the subsystem or pathway that their identifiers have in BiGG, VMH, KEGG or MetaCyc, so a group may be only a fragment of its pathway.

- H2O [cytosol] + 4 UDPglucose [cytosol] => Cellulose (n=4 repeating units) [periplasm] + 4 H+ [cytosol] + 4 UDP [cytosol]. Cellulose synthase  UDP forming, no gene assigned.
- Cellulose (n=4 repeating units) + H2O => 2 Cellobiose in the periplasm. Endo 1 4 D glucanase cellolose, no gene assigned.
- Cellobiose + H2O => 2 D-Glucose in the periplasm. Beta glucosidase  periplasmic, encoded by k141_220_77.